Pyruvate metabolism in an organism or community that the file does not name
Subsystem of Automatic model generated with PRIAM (SantosRAC/UNICAMP_RACSMaster), a genome-scale metabolic model of an organism or community that the file does not name. It holds 11 reactions and 9 genes.
The model file names no subsystems; reactions are grouped by the subsystem or pathway that their identifiers have in BiGG, VMH, KEGG or MetaCyc, so a group may be only a fragment of its pathway.

1. (S)-Lactate:oxygen 2-oxidoreductase(decarboxylating)
   (S)-Lactate + Oxygen -> Acetate + CO2 + H2O  (UNK_COMP)
   Genes: evm_model_KI545854_1_88

2. Acetate:CoA ligase (AMP-forming)
   Acetate + ATP -> Acetyl adenylate + Diphosphate  (UNK_COMP)
   Genes: evm_model_KI545892_1_251
   KEGG R00316

3. Acetyl adenylate:CoA ligase (AMP-forming)
   CoA + Acetyl adenylate <-> AMP + Acetyl-CoA  (UNK_COMP)
   Genes: evm_model_KI545892_1_251
   KEGG R00236

4. L-Malate glyoxylate-lyase (CoA-acetylating)
   CoA + (S)-Malate <-> H2O + Glyoxylate + Acetyl-CoA  (UNK_COMP)
   Genes: evm_model_KI545893_1_121
   KEGG R00472

5. S-(2-Hydroxyacyl)glutathione hydrolase
   (R)-S-Lactoylglutathione + H2O -> (R)-Lactate + Glutathione  (UNK_COMP)
   Genes: evm_model_KI545873_1_562
   KEGG R01736

6. (R)-S-Lactoylglutathione methylglyoxal-lyase (isomerizing)
   (R)-S-Lactoylglutathione <-> Methylglyoxal + Glutathione  (UNK_COMP)
   Genes: evm_model_KI545865_1_70
   KEGG R02530

7. glyoxalase III
   Methylglyoxal + H2O -> H+ + (R)-Lactate  (UNK_COMP)
   Genes: evm_model_KI545884_1_302

8. glyoxalase III
   (R)-Lactate <-> Methylglyoxal + H2O  (UNK_COMP)
   Genes: evm_model_KI545851_1_104
   KEGG R09796

9. 2-Oxopropanal:NADP+ oxidoreductase
   Methylglyoxal + NADP+ + H2O -> Pyruvate + H+ + NADPH  (UNK_COMP)
   KEGG R00205

10. NTP:pyruvate O2-phosphotransferase
   Pyruvate + Nucleoside triphosphate <-> Phosphoenolpyruvate + NDP  (UNK_COMP)
   Genes: evm_model_KI545851_1_170
   KEGG R02320

11. (R)-Lactate:ferricytochrome-c 2-oxidoreductase
   2 Ferricytochrome c + (R)-Lactate -> Pyruvate + 2 H+ + 2 Ferrocytochrome c  (UNK_COMP)
   Genes: evm_model_KI545873_1_104
   KEGG R00197

Genes: evm_model_KI545884_1_302, evm_model_KI545854_1_88, evm_model_KI545873_1_562, evm_model_KI545851_1_104, evm_model_KI545893_1_121, evm_model_KI545865_1_70, evm_model_KI545851_1_170, evm_model_KI545892_1_251, evm_model_KI545873_1_104